Pyrimidine synthesis in an organism or community that the file does not name
Subsystem of Automatically generated model for Zebrafish-Muscle-dko - Zebrafish-Muscle-dko (SimonLammmm/ad-pd-retinoid), a genome-scale metabolic model of an organism or community that the file does not name. It holds 11 reactions.
The model file names no subsystems; reactions are grouped by the subsystem or pathway that their identifiers have in BiGG, VMH, KEGG or MetaCyc, so a group may be only a fragment of its pathway.

reaction | equation | compartment | EC | gene rule | PMID
URIK4: UTP:uridine 5'-phosphotransferase [cytosol] | UTP + Uridine => UDP + UMP | cytoplasm | 2.7.1.48 | - | -
URIK12: dATP:cytidine 5'-phosphotransferase [cytosol] | DATP + Cytidine => CMP + DADP | cytoplasm | 2.7.1.48 | - | -
URIK7: dATP:uridine 5'-phosphotransferase [cytosol] | DATP + Uridine => UMP + DADP | cytoplasm | 2.7.1.48 | - | -
URIK8: dGTP:uridine 5'-phosphotransferase [cytosol] | DGTP + Uridine => UMP + DGDP | cytoplasm | 2.7.1.48 | - | -
URIK13: dGTP:cytidine 5'-phosphotransferase [cytosol] | DGTP + Cytidine => CMP + DGDP | cytoplasm | 2.7.1.48 | - | -
URIK14: dTTP:cytidine 5'-phosphotransferase [cytosol] | DTTP + Cytidine => CMP + DTDP | cytoplasm | 2.7.1.48 | - | -
URIK9: dTTP:uridine 5'-phosphotransferase [cytosol] | Uridine + DTTP => UMP + DTDP | cytoplasm | 2.7.1.48 | - | -
URIK5: dCTP:uridine 5'-phosphotransferase [cytosol] | Uridine + DCTP => UMP + DCDP | cytoplasm | 2.7.1.48 | - | -
URIK6: dUTP:uridine 5'-phosphotransferase [cytosol] | Uridine + DUTP => UMP + DUDP | cytoplasm | 2.7.1.48 | - | -
URIK10: dCTP:cytidine 5'-phosphotransferase [cytosol] | DCTP + Cytidine => CMP + DCDP | cytoplasm | 2.7.1.48 | - | -
URIK11: dUTP:cytidine 5'-phosphotransferase [cytosol] | DUTP + Cytidine => CMP + DUDP | cytoplasm | 2.7.1.48 | - | -